Generated by homology with MetaCyc database (JunGeng/Microbiota-D3): anhydromuropeptides recycling I
Organism: Bifidobacterium adolescentis ATCC 15703
5 reactions and 4 genes.

1. phosphoglucosamine mutase, EC 5.4.2.10
   D-Glucosamine phosphate <-> alpha-D-glucosamine 1-phosphate  (system)
   Genes: glmM [WP_011743613.1]

2. glucosamine-1-phosphate N-acetyltransferase;glucosamine-1-phosphate acetyltransferase, EC 2.3.1.157
   acetyl-CoA + alpha-D-glucosamine 1-phosphate -> CoA + N-acetyl-alpha-D-glucosamine 1-phosphate + H+  (system)
   Genes: glmU [WP_011743235.1]

3. UDP-N-acetylglucosamine pyrophosphorylase;N-acetylglucosamine-1-phosphate uridylyltransferase;N-acetylglucosamine-1-phosphate uridyltransferase;UDP-N-acetylglucosamine diphosphorylase, EC 2.7.7.23
   N-acetyl-alpha-D-glucosamine 1-phosphate + H+ + UTP -> diphosphate + UDP-N-acetyl-alpha-D-glucosamine  (system)
   Genes: glmU [WP_011743235.1]

4. UDP-N-acetylglucosamine 1-carboxyvinyltransferase;UDP-N-acetylglucosamine enolpyruvyl transferase, EC 2.5.1.7
   phosphoenolpyruvate + UDP-N-acetyl-alpha-D-glucosamine -> phosphate + UDP-N-acetyl-alpha-D-glucosamine-enolpyruvate  (system)
   Genes: murA [WP_011742717.1]

5. UDP-N-acetylenolpyruvylglucosamine reductase;UDP-N-acetylenolpyruvoylglucosamine reductase, EC 1.3.1.98
   NADPH + H+ + UDP-N-acetyl-alpha-D-glucosamine-enolpyruvate -> NADP+ + UDP-N-acetyl-alpha-D-muramate  (system)
   Genes: BAD_RS01580 [WP_041777239.1]